Purine synthesis in Streptococcus pneumoniae 23F
Subsystem of AGORA2 Streptococcus pneumoniae 23F, a genome-scale metabolic model of Streptococcus pneumoniae 23F, version 2.01. It holds 11 reactions and 9 genes.

reaction | equation | compartment | EC | gene rule | PMID
ADSL1r: adenylsuccinate lyase | N6-(1,2-Dicarboxyethyl)-AMP <=> AMP + Fumarate | cytosol | 4.3.2.2 | Streptococcus_pneumoniae_23F__.RAST.CDS.39 | -
ADSL2r: adenylosuccinate lyase | (S)-2-[5-Amino-1-(5-phospho-D-ribosyl)imidazole-4-carboxamido]succinate <=> 5-Amino-1-(5-Phospho-D-ribosyl)imidazole-4-carboxamide + Fumarate | cytosol | 4.3.2.2 | Streptococcus_pneumoniae_23F__.RAST.CDS.39 | -
AICART: Phosphoribosylaminoimidazolecarboxamide Formyltransferase | 10-Formyltetrahydrofolate + 5-Amino-1-(5-Phospho-D-ribosyl)imidazole-4-carboxamide <=> 5-Formamido-1-(5-phospho-D-ribosyl)imidazole-4-carboxamide + 5,6,7,8-Tetrahydrofolate | cytosol | 2.1.2.3 | 216600.3.46_12.peg | -
IMPC: IMP Cyclohydrolase | Water + IMP <=> 5-Formamido-1-(5-phospho-D-ribosyl)imidazole-4-carboxamide | cytosol | 2.1.2.3, 3.5.4.10 | 216600.3.46_12.peg | -
GLUPRT: Glutamine Phosphoribosyldiphosphate Amidotransferase | L-glutamine + Water + 5-Phospho-alpha-D-ribose 1-diphosphate => L-glutamate + Diphosphate + 5-Phospho-beta-D-ribosylamine | cytosol | 2.4.2.14 | 216600.3.43.peg | -
PRAGS: phosphoribosylglycinamide synthetase | ATP + Glycine + 5-Phospho-beta-D-ribosylamine => ADP + N1-(5-Phospho-D-ribosyl)glycinamide + proton + hydrogenphosphate | cytosol | 6.3.4.13 | 216600.3.47.peg | -
GARFTi: phosphoribosylglycinamide formyltransferase, irreversible | 10-Formyltetrahydrofolate + N1-(5-Phospho-D-ribosyl)glycinamide => N2-Formyl-N1-(5-phospho-D-ribosyl)glycinamide + proton + 5,6,7,8-Tetrahydrofolate | cytosol | 2.1.2.2 | 216600.3.45_3.peg | -
PRFGS: Phosphoribosylformylglycinamidine Synthase | ATP + N2-Formyl-N1-(5-phospho-D-ribosyl)glycinamide + L-glutamine + Water => ADP + 2-(Formamido)-N1-(5-phospho-D-ribosyl)acetamidine + L-glutamate + proton + hydrogenphosphate | cytosol | 6.3.5.3 | 216600.3.42_5_6.peg or 216600.3.42_5_6.peg | -
PRAIS: phosphoribosylaminoimidazole synthase | ATP + 2-(Formamido)-N1-(5-phospho-D-ribosyl)acetamidine => ADP + 5-amino-1-(5-phospho-D-ribosyl)imidazole + 2 proton + hydrogenphosphate | cytosol | 6.3.3.1 | 216600.3.44_8.peg | -
AIRC4: Phosphoribosylaminoimidazole carboxylase | 5-amino-1-(5-phospho-D-ribosyl)imidazole + ATP + Bicarbonate => 5-amino-1-(5-phospho-D-ribosyl)imidazole-4-carboxylate + ADP + proton + hydrogenphosphate | cytosol | 4.1.1.21 | 216600.3.49_9.peg | -
PRASCSi: phosphoribosylaminoimidazolesuccinocarboxamide synthase | 5-amino-1-(5-phospho-D-ribosyl)imidazole-4-carboxylate + L-aspartate + ATP => (S)-2-[5-Amino-1-(5-phospho-D-ribosyl)imidazole-4-carboxamido]succinate + ADP + proton + hydrogenphosphate | cytosol | 6.3.2.6 | 216600.3.41_10.peg | -

Genes: Streptococcus_pneumoniae_23F__.RAST.CDS.39, 216600.3.46_12.peg, 216600.3.49_9.peg, 216600.3.45_3.peg, 216600.3.43.peg, 216600.3.47.peg, 216600.3.44_8.peg, 216600.3.41_10.peg, 216600.3.42_5_6.peg